# Cardiolipin Biosynthesis CL(22:6(4Z,7Z,10Z,13Z,16Z,19Z)/18:2(9Z,12Z)/18:4(6Z,9Z,12Z,15Z)/18:4(6Z,9Z,12Z,15Z)) (SMP0705975)

Organism: Rattus norvegicus
Category: Metabolite Pathway / Metabolic

## Summary
Cardiolipin (CL) is an important component of the inner mitochondrial membrane where it constitutes about 20% of the total lipid composition. It is essential for the optimal function of numerous enzymes that are involved in mitochondrial energy metabolism (Wikipedia). Cardiolipin biosynthesis occurs mainly in the mitochondria, but there also exists an alternative synthesis route for CDP-diacylglycerol that takes place in the endoplasmic reticulum. This second route may supplement this pathway. All membrane-localized enzymes are coloured dark green in the image. First, dihydroxyacetone phosphate (or glycerone phosphate) from glycolysis is used by the cytosolic enzyme glycerol-3-phosphate dehydrogenase [NAD(+)] to synthesize sn-glycerol 3-phosphate. Second, the mitochondrial outer membrane enzyme glycerol-3-phosphate acyltransferase esterifies an acyl-group to the sn-1 position of sn-glycerol 3-phosphate to form 1-acyl-sn-glycerol 3-phosphate (lysophosphatidic acid or LPA). Third, the enzyme 1-acyl-sn-glycerol-3-phosphate acyltransferase converts LPA into phosphatidic acid (PA or 1,2-diacyl-sn-glycerol 3-phosphate) by esterifying an acyl-group to the sn-2 position of the glycerol backbone. PA is then transferred to the inner mitochondrial membrane to continue cardiolipin synthesis. Fourth, magnesium-dependent phosphatidate cytidylyltransferase catalyzes the conversion of PA into CDP-diacylglycerol. Fifth, CDP-diacylglycerol--glycerol-3-phosphate 3-phosphatidyltransferase synthesizes phosphatidylglycerophosphate (PGP). Sixth, phosphatidylglycerophosphatase and protein-tyrosine phosphatase dephosphorylates PGP to form phosphatidylglycerol (PG). Last, cardiolipin synthase catalyzes the synthesis of cardiolipin by transferring a phosphatidyl group from a second CDP-diacylglycerol to PG. It requires a divalent metal cation cofactor.

## References
PMID 15057822, PMID 22673903, PMID 15489334, PMID 15632090